Histidine metabolism in Staphylococcus sciuri subsp sciuri Z8
Subsystem of AGORA2 Staphylococcus sciuri subsp sciuri Z8, a genome-scale metabolic model of Staphylococcus sciuri subsp sciuri Z8, version 2.01. It holds 16 reactions and 24 genes.

- ATP + 5-Phospho-alpha-D-ribose 1-diphosphate -> Diphosphate + 1-(5-Phosphoribosyl)-ATP in the cytosol. ATP phosphoribosyltransferase (EC 2.4.2.17), encoded by g.244081.CDS.1102 or (unknown gene and g.244081.CDS.1252).
- Water + 1-(5-Phosphoribosyl)-ATP -> proton + Diphosphate + 1-(5-Phosphoribosyl)-AMP in the cytosol. phosphoribosyl-ATP pyrophosphatase (EC 3.6.1.31), encoded by g.244081.CDS.1749 and g.244081.CDS.1749.
- Water + 1-(5-Phosphoribosyl)-AMP -> 1-(5-Phosphoribosyl)-5-[(5-phosphoribosylamino)methylideneamino]imidazole-4-carboxamide in the cytosol. phosphoribosyl-AMP cyclohydrolase (EC 3.5.4.19), encoded by g.244081.CDS.1749 and g.244081.CDS.1749.
- 1-(5-Phosphoribosyl)-5-[(5-phosphoribosylamino)methylideneamino]imidazole-4-carboxamide <-> 5-[(5-phospho-1-deoxyribulos-1-ylamino)methylideneamino]-1-(5-phosphoribosyl)imidazole-4-carboxamide in the cytosol. 1-(5-phosphoribosyl)-5-[(5-phosphoribosylamino)methylideneamino)imidazole-4-carboxamide isomerase (EC 5.3.1.16), encoded by g.244081.CDS.1602.
- L-glutamine + 5-[(5-phospho-1-deoxyribulos-1-ylamino)methylideneamino]-1-(5-phosphoribosyl)imidazole-4-carboxamide -> 5-Amino-1-(5-Phospho-D-ribosyl)imidazole-4-carboxamide + D-erythro-1-(Imidazol-4-yl)glycerol 3-phosphate + L-glutamate + proton in the cytosol. Imidazole-glycerol-3-phosphate synthase (EC 2.4.2.-), encoded by g.244081.CDS.1753 and g.244081.CDS.1350.
- D-erythro-1-(Imidazol-4-yl)glycerol 3-phosphate -> Water + 3-(Imidazol-4-yl)-2-oxopropyl phosphate in the cytosol. imidazoleglycerol-phosphate dehydratase (EC 4.2.1.19), encoded by g.244081.CDS.1838 or g.244081.CDS.632.
- 2-Oxoglutarate + L-Histidinol phosphate <-> L-glutamate + 3-(Imidazol-4-yl)-2-oxopropyl phosphate in the cytosol. Histidinol-phosphate aminotransferase (EC 2.6.1.9), encoded by (g.244081.CDS.1868 or g.244081.CDS.1897) and g.244081.CDS.1868.
- Water + L-Histidinol + 2 Nicotinamide adenine dinucleotide -> 3 proton + L-histidine + 2 Nicotinamide adenine dinucleotide - reduced in the cytosol. histidinol dehydrogenase (EC 1.1.1.23), encoded by g.244081.CDS.1043.
- L-histidine -> Ammonium + Urocanate in the cytosol. Histidase (EC 4.3.1.3), encoded by g.244081.CDS.1559.
- Water + Urocanate -> 4-Imidazolone-5-propanoate in the cytosol. Urocanase (EC 4.2.1.49), encoded by g.244081.CDS.1220.
- 4-Imidazolone-5-propanoate + Water -> N-Formimidoyl-L-glutamate + proton in the cytosol. Imidazolonepropionase (EC 3.5.2.7), encoded by g.244081.CDS.1361 or g.244081.CDS.2528.
- N-Formimidoyl-L-glutamate + Water + proton -> Formamide + L-glutamate in the cytosol. formimidoylglutamase (EC 3.5.3.8), encoded by g.244081.CDS.79 or g.244081.CDS.1828.
- L-Histidinol + Nicotinamide adenine dinucleotide <-> proton + L-Histidinal + Nicotinamide adenine dinucleotide - reduced in the cytosol. L-histidinol:NAD+ oxidoreductase, encoded by g.244081.CDS.1043 or g.244081.CDS.1043.
- Water + L-Histidinal + Nicotinamide adenine dinucleotide -> 2 proton + L-histidine + Nicotinamide adenine dinucleotide - reduced in the cytosol. L-histidinal:NAD+ oxidoreductase, encoded by g.244081.CDS.1043 or g.244081.CDS.1043.
- Water + imidazole-4-acetaldehyde + Nicotinamide adenine dinucleotide -> 2 proton + imidazol-4-ylacetate + Nicotinamide adenine dinucleotide - reduced in the cytosol. Imidazole Acetaldeyde Dehydrogenase (EC 1.2.1.3), encoded by g.244081.CDS.921 or g.244081.CDS.1792 or g.244081.CDS.810 or g.244081.CDS.229 or g.244081.CDS.482.
- Water + Indole-3-acetamide -> indole-3-acetate + Ammonium in the cytosol. iad[c] amidohydrolase (EC 3.5.1.4), encoded by g.244081.CDS.27 or g.244081.CDS.508.

Genes: g.244081.CDS.1102, g.244081.CDS.1252, g.244081.CDS.79, g.244081.CDS.1828, g.244081.CDS.1559, g.244081.CDS.1043, g.244081.CDS.1868, g.244081.CDS.1897, g.244081.CDS.1753, g.244081.CDS.1350, g.244081.CDS.1838, g.244081.CDS.632, g.244081.CDS.921, g.244081.CDS.1792, g.244081.CDS.810, g.244081.CDS.229, g.244081.CDS.482, g.244081.CDS.27, g.244081.CDS.508, g.244081.CDS.1361, g.244081.CDS.2528, g.244081.CDS.1749, g.244081.CDS.1602, g.244081.CDS.1220